L-ascorbate biosynthesis I (L-galactose pathway) in Thalassiosira pseudonana
Subsystem of phaeogem Thalassiosira pseudonana, a genome-scale metabolic model of Thalassiosira pseudonana. It holds 3 reactions and 8 genes.

1. probable glactonolatone dehydrogenase (GALACTONOLACTONE-DEHYDROGENASE-RXN)
   L-galactono-1,4-lactone + 2 an oxidized c-type cytochrome → L-ascorbate + 2 a reduced c-type cytochrome + 3 H+  (cytosol)
   Genes: (THAPSDRAFT_268544) or (THAPSDRAFT_264364)

2. GDPmannose 3,5-epimerase (RXN-7772)
   GDP-α-D-mannose → GDP-β-L-galactose  (cytosol)
   Genes: (THAPSDRAFT_41548) or (THAPSDRAFT_26470)

3. RXNQT-4142
   H2O + β-L-galactose 1-phosphate → phosphate + L-galactopyranose  (cytosol)
   Genes: (THAPSDRAFT_17302 and THAPSDRAFT_31846) or (THAPSDRAFT_263776) or (THAPS_17443)

Genes: THAPSDRAFT_268544, THAPSDRAFT_264364, THAPSDRAFT_41548, THAPSDRAFT_26470, THAPSDRAFT_17302, THAPSDRAFT_31846, THAPSDRAFT_263776, THAPS_17443